Path2Models BMID000000140646: Fructose and mannose metabolism
Organism: Erwinia amylovora (strain ATCC 49946 / CCPPB 0273 / Ea273 / 27-3)
19 reactions and 27 genes.
The model assigns no subsystems; reactions are grouped by the KEGG pathway of their KEGG reaction, so a group may be only a fragment of its pathway. Arrows are two-way because the pipeline did not curate directions.

reaction | equation | compartment | EC | gene rule | PMID
MNXR2184_i: D-fructose-1,6-bisphosphate D-glyceraldehyde-3-phosphate-lyase (glycerone-phosphate-forming) | D-fructofuranose 1,6-bisphosphate(4-) ⇌ D-glyceraldehyde 3-phosphate + glycerone phosphate | intracellular | 4.1.2.13 | EAM_2811 or MetaCyc_GJAV_929_MONOMER | -
MNXR5115_i: D-glyceraldehyde-3-phosphate aldose-ketose-isomerase | glycerone phosphate ⇌ D-glyceraldehyde 3-phosphate | intracellular | 5.3.1.1 | EAM_0111 or MetaCyc_GJAV_116_MONOMER | -
MNXR2185_i: D-Fructose 1-phosphate D-glyceraldehyde-3-phosphate-lyase | D-glyceraldehyde + glycerone phosphate ⇌ D-fructofuranose 1-phosphate(2-) | intracellular | 4.1.2.13 | EAM_2811 or MetaCyc_GJAV_929_MONOMER | -
MNXR59461_i: Protein-N(pai)-phosphohistidine:sugar N(pai)-phosphotransferase | 2 H(+) + Protein histidine + D-fructofuranose 1-phosphate(2-) ⇌ beta-D-fructofuranose + Protein N(pi)-phospho-L-histidine | intracellular | 2.7.1.69 | EAM_2221 or EAM_2223 | -
MNXR35750_i: Protein-N(pai)-phosphohistidine:sugar N(pai)-phosphotransferase | 2 H(+) + Protein histidine + D-sorbitol-6-phosphate ⇌ D-mannitol + Protein N(pi)-phospho-L-histidine | intracellular | 2.7.1.69 | EAM_3416 | -
MNXR16296_i: Protein-N(pai)-phosphohistidine:sugar N(pai)-phosphotransferase | 2 H(+) + D-glucitol 6-phosphate + Protein histidine ⇌ D-glucitol + Protein N(pi)-phospho-L-histidine | intracellular | 2.7.1.69 | EAM_0521 or EAM_0522 or EAM_0523 | -
MNXR56588_i: D-Mannitol:NAD+ 2-oxidoreductase | H(+) + NADH(2-) + beta-D-fructofuranose ⇌ D-mannitol + NAD(+) | intracellular | 1.1.1.11, 1.1.1.67 | EAM_3408 | -
MNXR35749_i: D-Mannitol-1-phosphate:NAD+ 5-oxidoreductase | H(+) + NADH(2-) + beta-D-fructofuranose 6-phosphate(2-) ⇌ NAD(+) + D-sorbitol-6-phosphate | intracellular | 1.1.1.140, 1.1.1.17 | EAM_3417 or MetaCyc_GJAV_557_MONOMER | -
MNXR36195_i: D-sorbitol-6-phosphate:NAD 2-oxidoreductase | H(+) + NADH(2-) + beta-D-fructofuranose 6-phosphate(2-) ⇌ D-glucitol 6-phosphate + NAD(+) | intracellular | 1.1.1.140 | EAM_0524 | -
MNXR6837_i: GDP-D-mannose:NAD+ 6-oxidoreductase | H2O + 2 NAD(+) + GDP-alpha-D-mannose ⇌ 3 H(+) + 2 NADH(2-) + GDP-D-mannuronate | intracellular | 1.1.1.132 | MetaCyc_GJAV_1980_MONOMER | -
MNXR35952_i: ATP:D-fructose 6-phosphotransferase | H(+) + ADP + beta-D-fructofuranose 6-phosphate(2-) ⇌ beta-D-fructofuranose + ATP | intracellular | 2.7.1.1, 2.7.1.4 | EAM_1598 or MetaCyc_GJAV_1659_MONOMER | -
MNXR20480_i: ATP:D-fructose 1-phosphotransferase | H(+) + ADP + D-fructofuranose 1-phosphate(2-) ⇌ beta-D-fructofuranose + ATP | intracellular | 2.7.1.3 | EAM_2221 or EAM_2223 | -
MNXR2301_i: ATP:D-fructose-1-phosphate 6-phosphotransferase | H(+) + D-fructofuranose 1,6-bisphosphate(4-) + ADP ⇌ ATP + D-fructofuranose 1-phosphate(2-) | intracellular | 2.7.1.56 | EAM_2222 or MetaCyc_GJAV_2291_MONOMER | -
MNXR39694_i: ATP:D-fructose-6-phosphate 1-phosphotransferase | H(+) + D-fructofuranose 1,6-bisphosphate(4-) + ADP ⇌ ATP + beta-D-fructofuranose 6-phosphate(2-) | intracellular | 2.7.1.11 | EAM_0103 or EAM_0116 or EAM_0464 or MetaCyc_GJAV_108_MONOMER | -
MNXR39683_i: D-Fructose-1,6-bisphosphate 1-phosphohydrolase | H2O + D-fructofuranose 1,6-bisphosphate(4-) ⇌ beta-D-fructofuranose 6-phosphate(2-) + phosphate | intracellular | 3.1.3.11 | EAM_0116 or EAM_0464 or EAM_0103 or MetaCyc_GJAV_121_MONOMER or MetaCyc_GJAV_496_MONOMER | -
MNXR39690_i: diphosphate:D-fructose-6-phosphate 1-phosphotransferase | H(+) + D-fructofuranose 1,6-bisphosphate(4-) + phosphate ⇌ diphosphate(3-) + beta-D-fructofuranose 6-phosphate(2-) | intracellular | 2.7.1.90 | EAM_0103 or EAM_0116 or EAM_0464 or MetaCyc_GJAV_108_MONOMER | -
MNXR7333_i: alpha-D-mannosyl-3-phosphoglycerate phosphohydrolase | 2-(alpha-D-mannosyl)-D-glycerate + phosphate ⇌ 2-(alpha-D-mannosyl)-3-phosphonatoglycerate(3-) + H2O | intracellular | 3.1.3.70 | EAM_1477 or MetaCyc_GJAV_1538_MONOMER | -
MNXR56700_i: GDP-mannose:3-phosphoglycerate 3-a-D-mannosyltransferase | H(+) + 2-(alpha-D-mannosyl)-3-phosphonatoglycerate(3-) + GDP(2-) ⇌ H(+) + 3-phospho-D-glycerate + GDP-alpha-D-mannose | intracellular | 2.4.1.217 | - | -
MNXR15054_i: R02438 | L-rhamnofuranose ⇌ L-rhamnopyranose | intracellular | - | - | -